Organism: Bos taurus
Category: Metabolic
Propagated by homology from PW017146

Summary:
A triglyceride (TG, triacylglycerol, TAG, or triacylglyceride) is an ester derived from glycerol and three fatty acids. Triglycerides are the main constituents of body fat in humans and other animals, as well as vegetable fat. They are also present in the blood to enable the bidirectional transference of adipose fat and blood glucose from the liver, and are a major component of human skin oils (Wikipedia). De novo biosynthesis of triglycerides is also known as the phosphatidic acid pathway, and it is mainly associated with the liver and adipose tissue. All membrane-localized enzymes are coloured dark green in the image. First, dihydroxyacetone phosphate (or glycerone phosphate) from glycolysis is used by the cytosolic enzyme glycerol-3-phosphate dehydrogenase [NAD(+)] to synthesize sn-glycerol 3-phosphate. Second, the mitochondrial outer membrane enzyme glycerol-3-phosphate acyltransferase esterifies an acyl-group to the sn-1 position of sn-glycerol 3-phosphate to form 1-acyl-sn-glycerol 3-phosphate (lysophosphatidic acid or LPA). The next three steps are localized to the endoplasmic reticulum membrane. The enzyme 1-acyl-sn-glycerol-3-phosphate acyltransferase converts LPA into phosphatidic acid (1,2-diacyl-sn-glycerol 3-phosphate) by esterifying an acyl-group to the sn-2 position of the glycerol backbone. Next, magnesium-dependent phosphatidate phosphatase catalyzes the conversion of phosphatidic acid into diacylglycerol. Last, the enzyme diacylglycerol O-acyltransferase synthesizes triacylglycerol from diacylglycerol and a fatty acyl-CoA.

Reactions:
1. NADH + Dihydroxyacetone phosphate + Hydrogen Ion => NAD + Glycerol 3-phosphate; catalysed by Glycerol-3-phosphate dehydrogenase [NAD(+)], cytoplasmic (GPD1)
2. Tetradecanoyl-CoA + Glycerol 3-phosphate => Coenzyme A + LPA(14:0/0:0); catalysed by Dihydroxyacetone phosphate acyltransferase (GNPAT)
3. Transport: LPA(14:0/0:0) [Mitochondrial Outer Membrane] => LPA(14:0/0:0) [Endoplasmic Reticulum Membrane]
4. Palmityl-CoA + LPA(14:0/0:0) => Coenzyme A + PA(14:0/16:0); catalysed by 1-acyl-sn-glycerol-3-phosphate acyltransferase alpha (AGPAT1)
5. Water + PA(14:0/16:0) => DG(14:0/16:0/0:0) + Phosphate; catalysed by Lipin 1 (LPIN1)
6. DG(14:0/16:0/0:0) + Eicosatetraenoyl-CoA => Coenzyme A + TG(14:0/16:0/20:4(8Z,11Z,14Z,17Z)); catalysed by Diacylglycerol O-acyltransferase 1 (DGAT1)

Linked pathways:
Glycolysis via Dihydroxyacetone phosphate

Proteins:
Glycerol-3-phosphate dehydrogenase [NAD(+)], cytoplasmic (GPD1, Q5EA88); Dihydroxyacetone phosphate acyltransferase (GNPAT, A4IF87); Lipin 1 (LPIN1, E1BPE8); Diacylglycerol O-acyltransferase 1 (DGAT1, Q8MK44); 1-acyl-sn-glycerol-3-phosphate acyltransferase alpha (AGPAT1, Q95JH2)

Metabolites:
Coenzyme A; DG(14:0/16:0/0:0); Dihydroxyacetone phosphate; Eicosatetraenoyl-CoA; Glycerol 3-phosphate; Hydrogen Ion; LPA(14:0/0:0); NAD; NADH; PA(14:0/16:0); Palmityl-CoA; Phosphate; TG(14:0/16:0/20:4(8Z,11Z,14Z,17Z)); Tetradecanoyl-CoA; Water

References:
PMID 8944226

Pathway: De Novo Triacylglycerol Biosynthesis TG(14:0/16:0/20:4(8Z,11Z,14Z,17Z)) (SMP0072751, PW073767)